One subsystem of AGORA2 Clostridium bartlettii DSM 16795, a genome-scale metabolic model of Clostridium bartlettii DSM 16795, version 2.01: 15 reactions and 13 genes.

1. L-aspartate oxidase, EC 1.4.3.16
   L-aspartate + H2O + O2 → Hydrogen peroxide + Ammonium + Oxaloacetate  (cytosol)
   Genes: 445973.7.peg.492

2. L-aspartate oxidase, EC 1.4.3.16
   L-aspartate + O2 → Hydrogen peroxide + H+ + Iminoaspartate  (cytosol)
   Genes: 445973.7.492.peg

3. quinolinate synthase, EC 4.1.99.-
   Dihydroxyacetone phosphate + Iminoaspartate → 2 H2O + phosphate + quinolinate(2-)  (cytosol)
   Genes: 445973.7.491.peg

4. Nicotinate-Nucleotide Diphosphorylase (Carboxylating), EC 2.4.2.19
   2 H+ + 5-Phospho-alpha-D-ribose 1-diphosphate + quinolinate(2-) → CO2 + Nicotinate D-ribonucleotide + Diphosphate  (cytosol)
   Genes: 445973.7.493.peg

5. Nicotinate-Nucleotide Adenylyltransferase, EC 2.7.7.1, 2.7.7.18
   ATP + H+ + Nicotinate D-ribonucleotide → Deamino-NAD+ + Diphosphate  (cytosol)
   Genes: 445973.7.1367.peg

6. NAD synthase (nh3), EC 6.3.1.5, 6.3.5.1
   ATP + Deamino-NAD+ + Ammonium → AMP + H+ + NAD+ + Diphosphate  (cytosol)
   Genes: 445973.7.1089.peg or 445973.7.1112.peg

7. NAD Synthase (Glutamine-Hydrolysing), EC 6.3.5.1
   ATP + Deamino-NAD+ + L-glutamine + H2O → AMP + L-glutamate + H+ + NAD+ + Diphosphate  (cytosol)
   Genes: 445973.7.peg.1089

8. Nicotinate-nucleotide dimethylbenzimidazole phosphoribosyltransferase, EC 2.4.2.21
   5,6-Dimethylbenzimidazole + Nicotinate D-ribonucleotide → N1-(5-Phospho-alpha-D-ribosyl)-5,6-dimethylbenzimidazole + H+ + Nicotinate  (cytosol)
   Genes: 445973.7.peg.1320

9. NAPRTase, EC 2.4.2.11
   H+ + Nicotinate + 5-Phospho-alpha-D-ribose 1-diphosphate → Nicotinate D-ribonucleotide + Diphosphate  (cytosol)
   Genes: 445973.7.peg.2362

10. nucleotide phosphatase, EC 2.4.2.1
   H+ + Nicotinate + alpha-D-Ribose 1-phosphate ⇌ Nicotinate D-ribonucleoside + phosphate  (cytosol)
   Genes: 445973.7.peg.1744

11. L-aspartate oxidase, EC 1.4.3.16
   L-aspartate + FMN → Reduced FMN + H+ + Iminoaspartate  (cytosol)
   Genes: 445973.7.peg.492

12. NAD Kinase, EC 2.7.1.23
   ATP + NAD+ → ADP + H+ + NADP+  (cytosol)
   Genes: 445973.7.peg.726

13. NAD kinase (dTTP), EC 2.7.1.23
   dTTP + NAD+ → dTDP + H+ + NADP+  (cytosol)
   Genes: 445973.7.peg.726

14. Purine-Nucleoside Phosphorylase, EC 2.4.2.-, 2.4.2.1
   phosphate + N-Ribosylnicotinamide ⇌ H+ + Nicotinamide + alpha-D-Ribose 1-phosphate  (cytosol)
   Genes: 445973.7.peg.1744

15. nicotinamidase, EC 3.5.1.19
   H2O + Nicotinamide → Nicotinate + Ammonium  (cytosol)
   Genes: 445973.7.peg.1975

Subsystem: NAD metabolism